One subsystem of KBase model GCF_000287335.1, a genome-scale metabolic model of secondary endosymbiont of Ctenarytaina eucalypti: 9 reactions and 6 genes.
The model file names no subsystems; reactions are grouped by the subsystem or pathway that their identifiers have in BiGG, VMH, KEGG or MetaCyc, so a group may be only a fragment of its pathway.

1. D-ribulose 5-phosphate formate-lyase (L-3,4-dihydroxybutan-2-one 4-phosphate-forming), EC 4.1.99.12
   D-Ribulose5-phosphate → Formate + H+ + 3-4-dihydroxy-2-butanone4-phosphate  (cytosol)
   Genes: A359_RS01040 and A359_RS00955

2. 5-amino-6-(D-ribitylamino)uracil butanedionetransferase, EC 2.5.1.78
   4--1-D-Ribitylamino-5-aminouracil + 3-4-dihydroxy-2-butanone4-phosphate ⇌ 2 H2O + Phosphate + H+ + 6-7-Dimethyl-8--1-D-ribityllumazine  (cytosol)
   Genes: A359_RS00110

3. 6,7-Dimethyl-8-(1-D-ribityl)lumazine:6,7-dimethyl-8-(1-D-ribityl)lumazine 2,3-butanediyltransferase, EC 2.5.1.9
   H+ + 2 6-7-Dimethyl-8--1-D-ribityllumazine → Riboflavin + 4--1-D-Ribitylamino-5-aminouracil  (cytosol)
   Genes: A359_RS01035

4. ATP:riboflavin 5'-phosphotransferase, EC 2.7.1.26
   ATP + Riboflavin ⇌ ADP + FMN + H+  (cytosol)
   Genes: A359_RS02245

5. ATP:FMN adenylyltransferase, EC 2.7.7.2
   ATP + FMN → PPi + FAD  (cytosol)
   Genes: A359_RS02245

6. GTP 7,8-8,9-dihydrolase (diphosphate-forming), EC 3.5.4.25
   3 H2O + GTP → PPi + Formate + 3 H+ + 2,5-Diamino-6-(5'-phosphoribosylamino)-4-pyrimidineone  (cytosol)
   Genes: A359_RS00955

7. 2,5-Diamino-6-hydroxy-4-(5-phosphoribosylamino)-pyrimidine 2-aminohydrolase, EC 3.5.4.26
   H2O + H+ + 2,5-Diamino-6-(5'-phosphoribosylamino)-4-pyrimidineone → NH3 + 5-Amino-6--5-phosphoribosylaminouracil  (cytosol)
   Genes: A359_RS00115

8. 5-amino-6-(5-phosphoribitylamino)uracil:NADP+ 1'-oxidoreductase, EC 1.1.1.193
   NADP + 5-Amino-6--5-phosphoribitylaminouracil ⇌ NADPH + H+ + 5-Amino-6--5-phosphoribosylaminouracil  (cytosol)
   Genes: A359_RS00115

9. pyrimidine phosphatase, EC 3.1.3.-, 3.1.3.104
   H2O + 5-Amino-6--5-phosphoribitylaminouracil → Phosphate + 4--1-D-Ribitylamino-5-aminouracil  (cytosol)

Subsystem: Riboflavin metabolism